Cofactor and Prosthetic Group Biosynthesis in an organism or community that the file does not name
Subsystem of BbigeminaBOND (maureencarey/paradigm), a genome-scale metabolic model of an organism or community that the file does not name. It holds 64 reactions and 47 genes.
The model file names no subsystems; reactions are grouped by the subsystem or pathway that their identifiers have in BiGG, VMH, KEGG or MetaCyc, so a group may be only a fragment of its pathway.

1. Erythrose 4-phosphate dehydrogenase, EC 1.2.1.72
   D-Erythrose 4-phosphate + H2O + NAD+ → 4-Phospho-D-erythronate + 2 H+ + NADH  (cytosol)
   Genes: BBBOND_0202520-t26_1-p1

2. Glutamyl-tRNA synthetase, EC 6.1.1.24, 6.1.1.17
   ATP + L-Glutamate + TRNA (Glu) → AMP + L-Glutamyl-tRNA(Glu) + Diphosphate  (cytosol)
   Genes: BBBOND_0108340-t26_1-p1 or BBBOND_0404120-t26_1-p1

3. Glutathione oxidoreductase, EC 1.8.1.7
   Oxidized glutathione + H+ + NADPH → 2 Reduced glutathione + NADP+  (cytosol)
   Genes: BBBOND_0102830-t26_1-p1 or BBBOND_0206790-t26_1-p1

4. Lipoate-ATP adenylate transferase, EC 2.7.7.63, 6.3.1.20
   ATP + Lipoate → Lipoyl-AMP + Diphosphate  (cytosol)
   Genes: BBBOND_0401760-t26_1-p1

5. Lipoyl-adenylate protein ligase
   Lipoyl-AMP → AMP + Lipoate (protein bound)  (cytosol)
   Genes: BBBOND_0401760-t26_1-p1

6. Molybdopterin synthase sulfurylase
   ATP + H+ + MoaD Protein with carboxylate → MoaD Protein with bound AMP + Diphosphate  (cytosol)
   Genes: BBBOND_0102570-t26_1-p1 or BBBOND_0307930-t26_1-p1

7. MoaD sulfuration (nadh, assumed)
   IscS with bound sulfur + MoaD Protein with bound AMP + NADH → AMP + IscS sulfur acceptor protein + MoaD Protein with thiocarboxylate + NAD+  (cytosol)
   Genes: BBBOND_0206170-t26_1-p1

8. ISC Cysteine desulfuration
   L-Cysteine + IscS sulfur acceptor protein → L-Alanine + IscS with bound sulfur  (cytosol)
   Genes: BBBOND_0206170-t26_1-p1

9. Alanine transaminase
   L-Alanine + Pyridoxal 5'-phosphate → Pyridoxamine 5'-phosphate + Pyruvate  (cytosol)
   Genes: BBBOND_0208910-t26_1-p1

10. 1-deoxy-D-xylulose 5-phosphate synthase, EC 2.2.1.7
   Glyceraldehyde 3-phosphate + H+ + Pyruvate → CO2 + 1-deoxy-D-xylulose 5-phosphate  (cytosol)
   Genes: BBBOND_0105560-t26_1-p1 or BBBOND_0304250-t26_1-p1

11. 1-deoxy-D-xylulose reductoisomerase, EC 1.1.1.267
   1-deoxy-D-xylulose 5-phosphate + H+ + NADPH → 2-C-methyl-D-erythritol 4-phosphate + NADP+  (cytosol)
   Genes: BBBOND_0101220-t26_1-p1

12. 2-C-methyl-D-erythritol 4-phosphate cytidylyltransferase, EC 2.7.7.60
   2-C-methyl-D-erythritol 4-phosphate + CTP + H+ → 4-(cytidine 5'-diphospho)-2-C-methyl-D-erythritol + Diphosphate  (cytosol)
   Genes: BBBOND_0211860-t26_1-p1 or BBBOND_0311670-t26_1-p1

13. 4-(cytidine 5'-diphospho)-2-C-methyl-D-erythritol kinase, EC 2.7.1.148
   4-(cytidine 5'-diphospho)-2-C-methyl-D-erythritol + ATP → 2-phospho-4-(cytidine 5'-diphospho)-2-C-methyl-D-erythritol + ADP + H+  (cytosol)
   Genes: BBBOND_0103155-t26_1-p1

14. 2-C-methyl-D-erythritol 2,4-cyclodiphosphate synthase, EC 4.6.1.12
   2-phospho-4-(cytidine 5'-diphospho)-2-C-methyl-D-erythritol → 2-C-methyl-D-erythritol 2,4-cyclodiphosphate + CMP  (cytosol)
   Genes: BBBOND_0211860-t26_1-p1

15. 2C-methyl-D-erythritol 2,4 cyclodiphosphate dehydratase
   2-C-methyl-D-erythritol 2,4-cyclodiphosphate + 2 Flavodoxin reduced + H+ → 2 Flavodoxin semi oxidized + 1-hydroxy-2-methyl-2-(E)-butenyl 4-diphosphate + H2O  (cytosol)
   Genes: BBBOND_0103290-t26_1-p1

16. 1-hydroxy-2-methyl-2-(E)-butenyl 4-diphosphate reductase (dmpp), EC 1.17.1.2
   1-hydroxy-2-methyl-2-(E)-butenyl 4-diphosphate + H+ + NADH → Dimethylallyl diphosphate + H2O + NAD+  (cytosol)
   Genes: BBBOND_0303010-t26_1-p1

17. Dimethylallyltranstransferase, EC 2.5.1.1
   Dimethylallyl diphosphate + Isopentenyl diphosphate → Geranyl diphosphate + Diphosphate  (cytosol)
   Genes: BBBOND_0301230-t26_1-p1

18. Geranyltranstransferase, EC 2.5.1.10
   Geranyl diphosphate + Isopentenyl diphosphate → Farnesyl diphosphate + Diphosphate  (cytosol)
   Genes: BBBOND_0301230-t26_1-p1

19. Octaprenyl pyrophosphate synthase, EC 2.5.1.90
   Farnesyl diphosphate + 5 Isopentenyl diphosphate → All-trans-Octaprenyl diphosphate + 5 Diphosphate  (cytosol)
   Genes: BBBOND_0400840-t26_1-p1

20. Hydroxybenzoate octaprenyltransferase, EC 2.5.1.39
   4-Hydroxybenzoate + All-trans-Octaprenyl diphosphate → 3-Octaprenyl-4-hydroxybenzoate + Diphosphate  (cytosol)
   Genes: BBBOND_0301680-t26_1-p1

21. Undecaprenyl diphosphate synthase, EC 2.5.1.31
   Farnesyl diphosphate + 8 Isopentenyl diphosphate → 8 Diphosphate + Undecaprenyl diphosphate  (cytosol)
   Genes: BBBOND_0404505-t26_1-p1

22. Heme O synthase, EC 2.5.1.-
   Farnesyl diphosphate + H2O + Protoheme C34H30FeN4O4 → Heme O C49H56FeN4O5 + Diphosphate  (cytosol)
   Genes: BBBOND_0203310-t26_1-p1

23. Heme A synthase, EC 1.3
   H2O + Heme O C49H56FeN4O5 → 4 H+ + Heme A C49H55FeN4O6  (cytosol)

24. 1-hydroxy-2-methyl-2-(E)-butenyl 4-diphosphate reductase (ipdp), EC 1.17.1.2
   1-hydroxy-2-methyl-2-(E)-butenyl 4-diphosphate + H+ + NADH → H2O + Isopentenyl diphosphate + NAD+  (cytosol)
   Genes: BBBOND_0303010-t26_1-p1

25. 2C-methyl-D-erythritol 2,4 cyclodiphosphate dehydratase
   2-C-methyl-D-erythritol 2,4-cyclodiphosphate + NADH → 1-hydroxy-2-methyl-2-(E)-butenyl 4-diphosphate + H2O + NAD+  (cytosol)
   Genes: BBBOND_0103290-t26_1-p1

26. Thiazole phosphate synthesis
   ATP + L-Cysteine + 1-deoxy-D-xylulose 5-phosphate + L-Tyrosine → 4-Hydroxy-benzyl alcohol + 4-Methyl-5-(2-phosphoethyl)-thiazole + L-Alanine + AMP + CO2 + H2O + H+ + Diphosphate  (cytosol)
   Genes: (BBBOND_0100490-t26_1-p1 and BBBOND_0206170-t26_1-p1) or (BBBOND_0100490-t26_1-p1 and BBBOND_0206660-t26_1-p1) or BBBOND_0100490-t26_1-p1 or BBBOND_0206170-t26_1-p1

27. Thiazole phosphate synthesis
   ATP + Dehydroglycine + 1-deoxy-D-xylulose 5-phosphate + H+ + IscS with bound sulfur + NADPH → 4-Methyl-5-(2-phosphoethyl)-thiazole + AMP + CO2 + 2 H2O + IscS sulfur acceptor protein + NADP+ + Diphosphate  (cytosol)
   Genes: (BBBOND_0100490-t26_1-p1 and BBBOND_0206170-t26_1-p1) or BBBOND_0100490-t26_1-p1 or BBBOND_0206170-t26_1-p1

28. ISC [2Fe-2S] Synthesis
   FADH2 + 2 Fe2+ + 2 IscS with bound sulfur + IscU scaffold protein → FAD + 6 H+ + 2 IscS sulfur acceptor protein + IscU with bound [2Fe-2S] cluster  (cytosol)
   Genes: (BBBOND_0206170-t26_1-p1 and BBBOND_0211120-t26_1-p1) or BBBOND_0206170-t26_1-p1 or BBBOND_0211120-t26_1-p1

29. ISC [2Fe-2S] Synthesis II
   FADH2 + 2 Fe2+ + 2 IscS with bound sulfur + IscU with bound [2Fe-2S] cluster → FAD + 6 H+ + 2 IscS sulfur acceptor protein + IscU with two bound [2Fe-2S] clusters  (cytosol)
   Genes: (BBBOND_0206170-t26_1-p1 and BBBOND_0211120-t26_1-p1) or BBBOND_0206170-t26_1-p1 or BBBOND_0211120-t26_1-p1

30. ISC [4Fe-4S] Reduction
   FADH2 + 2 H+ + IscU with two bound [2Fe-2S] clusters → FAD + IscU with bound [4Fe-4S] cluster  (cytosol)
   Genes: BBBOND_0211120-t26_1-p1

31. ISC [4Fe-4S] Transfer
   4 H+ + IscU with bound [4Fe-4S] cluster → [4Fe-4S] iron-sulfur cluster + IscU scaffold protein  (cytosol)
   Genes: (BBBOND_0211120-t26_1-p1 and BBBOND_0306240-t26_1-p1) or BBBOND_0211120-t26_1-p1 or BBBOND_0306240-t26_1-p1

32. ISC [2Fe-2S] regeneration
   [2Fe-1S] desulfurated iron-sulfur cluster + IscS with bound sulfur + IscU scaffold protein → 4 H+ + IscS sulfur acceptor protein + IscU with bound [2Fe-2S] cluster  (cytosol)
   Genes: (BBBOND_0206170-t26_1-p1 and BBBOND_0211120-t26_1-p1) or BBBOND_0206170-t26_1-p1 or BBBOND_0211120-t26_1-p1

33. ISC [2Fe-2S] Transfer
   4 H+ + IscU with bound [2Fe-2S] cluster → [2Fe-2S] iron-sulfur cluster + IscU scaffold protein  (cytosol)
   Genes: (BBBOND_0211120-t26_1-p1 and BBBOND_0306240-t26_1-p1) or BBBOND_0211120-t26_1-p1 or BBBOND_0306240-t26_1-p1

34. NAD kinase, EC 2.7.1.23
   ATP + NAD+ → ADP + H+ + NADP+  (cytosol)
   Genes: BBBOND_0211850-t26_1-p1

35. Pantothenate kinase, EC 2.7.1.33
   ATP + (R)-Pantothenate → D-4'-Phosphopantothenate + ADP + H+  (cytosol)
   Genes: BBBOND_0201180-t26_1-p1

36. Porphobilinogen synthase, EC 4.2.1.24
   2 5-Amino-4-oxopentanoate → 2 H2O + H+ + Porphobilinogen  (cytosol)
   Genes: BBBOND_0200960-t26_1-p1

37. Phosphopantothenoylcysteine decarboxylase, EC 4.1.1.36
   N-((R)-4-Phosphopantothenoyl)-L-cysteine + H+ → CO2 + Pantetheine 4'-phosphate  (cytosol)
   Genes: BBBOND_0103315-t26_1-p1

38. Riboflavin kinase, EC 2.7.1.26
   ATP + Riboflavin → ADP + FMN + H+  (cytosol)
   Genes: BBBOND_0207680-t26_1-p1

39. FMN reductase, EC 1.5.1.39, 1.5.1.-, 1.5.1.38
   FMN + H+ + NADPH → Reduced FMN + NADP+  (cytosol)
   Genes: BBBOND_0106880-t26_1-p1

40. FMN adenylyltransferase, EC 2.7.7.2
   ATP + FMN + H+ → FAD + Diphosphate  (cytosol)
   Genes: BBBOND_0206600-t26_1-p1

41. 3-Dimethylubiquinonol 3-methyltransferase, EC 2.1.1.64
   2-Octaprenyl-3-methyl-5-hydroxy-6-methoxy-1,4-benzoquinol + S-Adenosyl-L-methionine → S-Adenosyl-L-homocysteine + H+ + Ubiquinol-8  (cytosol)
   Genes: BBBOND_0102820-t26_1-p1

42. Dephospho-CoA kinase, EC 2.7.1.24
   ATP + Dephospho-CoA → ADP + CoA + H+  (cytosol)
   Genes: BBBOND_0107130-t26_1-p1

43. Flavin reductase, EC 1.5.1.41, 1.5.1.30
   H+ + NADPH + Riboflavin → NADP+ + Reduced riboflavin  (cytosol)
   Genes: BBBOND_0106880-t26_1-p1

44. Octanoate non-lipoylated apo domain ligase
   ATP + H+ + Octanoate (n-C8:0) → AMP + Octanoate (protein bound) + Diphosphate  (cytosol)
   Genes: BBBOND_0401760-t26_1-p1

45. 3-Oxo-glutaryl-[ACP] methyl ester reductase
   H+ + NADPH + 3-Oxo-glutaryl-[acyl-carrier protein] methyl ester → 3-Hydroxyglutaryl-[acyl-carrier protein] methyl ester + NADP+  (cytosol)
   Genes: BBBOND_0307110-t26_1-p1

46. 3-Oxo-pimeloyl-[ACP] methyl ester reductase
   H+ + NADPH + 3-Oxo-pimeloyl-[acyl-carrier protein] methyl ester → 3-Hydroxypimeloyl-[acyl-carrier protein] methyl ester + NADP+  (cytosol)
   Genes: BBBOND_0307110-t26_1-p1

47. 2-Methyl-4-amino-5-hydroxymethylpyrimidine diphosphatase
   2-Methyl-4-amino-5-hydroxymethylpyrimidine diphosphate + H2O → 4-Amino-2-methyl-5-phosphomethylpyrimidine + H+ + Phosphate  (cytosol)
   Genes: BBBOND_0107365-t26_1-p1

48. D-alanine transaminase
   D-Alanine + Pyridoxal 5'-phosphate → Pyridoxamine 5'-phosphate + Pyruvate  (cytosol)
   Genes: BBBOND_0208910-t26_1-p1

49. Dihydrofolate reductase, EC 1.5.1.3
   7,8-Dihydrofolate + H+ + NADPH → NADP+ + 5,6,7,8-Tetrahydrofolate  (cytosol)
   Genes: BBBOND_0200560-t26_1-p1

50. FAD reductase, EC 1.5.1.45, 1.5.1.30
   FAD + H+ + NADPH → FADH2 + NADP+  (cytosol)
   Genes: BBBOND_0106880-t26_1-p1

51. Gamma-glutamylcysteine synthetase, EC 6.3.2.2
   ATP + L-Cysteine + L-Glutamate → ADP + Gamma-L-Glutamyl-L-cysteine + H+ + Phosphate  (cytosol)
   Genes: BBBOND_0206340-t26_1-p1

52. Glutathione synthetase, EC 6.3.2.3
   ATP + Gamma-L-Glutamyl-L-cysteine + Glycine → ADP + Reduced glutathione + H+ + Phosphate  (cytosol)
   Genes: BBBOND_0210150-t26_1-p1

53. 2-Octaprenylphenol hydroxylase
   2-Octaprenylphenol + 0.5 O2 → 2-Octaprenyl-6-hydroxyphenol  (cytosol)
   Genes: BBBOND_0308250-t26_1-p1 or BBBOND_0403540-t26_1-p1

54. 2-octaprenyl-6-hydroxyphenol methylase, EC 2.1.1.222
   2-Octaprenyl-6-hydroxyphenol + S-Adenosyl-L-methionine → 2-Octaprenyl-6-methoxyphenol + S-Adenosyl-L-homocysteine + H+  (cytosol)
   Genes: BBBOND_0102820-t26_1-p1

55. S-adenosylmethione:2-demthylmenaquinole methyltransferase (menaquinone 8), EC 2.1.1.163
   2-Demethylmenaquinol 8 + S-Adenosyl-L-methionine → S-Adenosyl-L-homocysteine + H+ + Menaquinol 8  (cytosol)
   Genes: BBBOND_0312600-t26_1-p1

56. Dihydroneopterin triphosphate pyrophosphatase, EC 3.6.1.67
   2-Amino-4-hydroxy-6-(erythro-1,2,3-trihydroxypropyl)dihydropteridine triphosphate + H2O → Dihydroneopterin monophosphate + H+ + Diphosphate  (cytosol)
   Genes: BBBOND_0104790-t26_1-p1

57. Dihydroneopterin monophosphate dephosphorylase, EC 3.6.1.-
   Dihydroneopterin monophosphate + H2O → Dihydroneopterin + Phosphate  (cytosol)
   Genes: BBBOND_0104790-t26_1-p1 or BBBOND_0207110-t26_1-p1

58. 2-Octaprenyl-6-methoxy-benzoquinol methylase, EC 2.1.1.201
   2-Octaprenyl-6-methoxy-1,4-benzoquinol + S-Adenosyl-L-methionine → 2-Octaprenyl-3-methyl-6-methoxy- 1,4-benzoquinol + S-Adenosyl-L-homocysteine + H+  (cytosol)
   Genes: BBBOND_0312600-t26_1-p1

59. Pyridoxal 5-phosphate phosphatase, EC 3.1.3.74
   H2O + Pyridoxal 5'-phosphate → Phosphate + Pyridoxal  (cytosol)
   Genes: BBBOND_0107365-t26_1-p1

60. S-adenosylmethione:2-demethylmenaquinone methyltransferase
   2-Demethylmenaquinone 8 + S-Adenosyl-L-methionine → S-Adenosyl-L-homocysteine + H+ + Menaquinone 8  (cytosol)
   Genes: BBBOND_0312600-t26_1-p1

61. SUF [2Fe-2S] Synthesis II
   ATP + FADH2 + 2 Fe2+ + H2O + SufBCD with bound [2Fe-2S] cluster + 2 SufSE with bound sulfur → ADP + FAD + 7 H+ + Phosphate + SufBCD with two bound [2Fe-2S] clusters + 2 SufSE sulfur acceptor complex  (cytosol)
   Genes: BBBOND_0110650-t26_1-p1

62. SUF Cysteine desulfuration
   L-Cysteine + SufSE sulfur acceptor complex → L-Alanine + SufSE with bound sulfur  (cytosol)
   Genes: BBBOND_0110650-t26_1-p1

63. SUF [2Fe-2S] regeneration
   [2Fe-1S] desulfurated iron-sulfur cluster + ATP + H2O + SufBCD scaffold complex + SufSE with bound sulfur → ADP + 5 H+ + Phosphate + SufBCD with bound [2Fe-2S] cluster + SufSE sulfur acceptor complex  (cytosol)
   Genes: BBBOND_0110650-t26_1-p1

64. SUF [2Fe-2S] Synthesis
   ATP + FADH2 + 2 Fe2+ + H2O + SufBCD scaffold complex + 2 SufSE with bound sulfur → ADP + FAD + 7 H+ + Phosphate + SufBCD with bound [2Fe-2S] cluster + 2 SufSE sulfur acceptor complex  (cytosol)
   Genes: BBBOND_0110650-t26_1-p1